Tepidimicrobiaceae_MAG_11__testmultiplegenomes_RAST_fbamodel_SEED_model (TheMEMOLab/SalmonMicrobialGenomeAtlas_SMGA): Histidine metabolism
Organism: an organism or community that the file does not name
4 reactions and 5 genes.
The model file names no subsystems; reactions are grouped by the subsystem or pathway that their identifiers have in BiGG, VMH, KEGG or MetaCyc, so a group may be only a fragment of its pathway.

1. L histidine ammonia lyase urocanate forming (rxn00867_c0), EC 4.3.1.3
   L-Histidine -> NH3 + Urocanate  (cytosol_0)
   Genes: Tepidimicrobiaceae_MAG_11__testmultiplegenomes.RAST.CDS.1808

2. 4,5-Dihydro-4-oxo-5-imidazolepropanoate hydro-lyase (rxn02085_c0), EC 4.2.1.49
   H+ + 4-Imidazolone-5-propanoate <-> H2O + Urocanate  (cytosol_0)
   Genes: Tepidimicrobiaceae_MAG_11__testmultiplegenomes.RAST.CDS.1807

3. 4-imidazolone-5-propanoate amidohydrolase (rxn01642_c0), EC 3.5.2.7
   H2O + H+ + 4-Imidazolone-5-propanoate -> N-Formimino-L-glutamate  (cytosol_0)
   Genes: Tepidimicrobiaceae_MAG_11__testmultiplegenomes.RAST.CDS.1439

4. 5-Formiminotetrahydrofolate:L-glutamate N-formiminotransferase (rxn01641_c0), EC 2.1.2.5
   L-Glutamate + 5-Formiminotetrahydrofolate <-> Tetrahydrofolate + N-Formimino-L-glutamate  (cytosol_0)
   Genes: (Tepidimicrobiaceae_MAG_11__testmultiplegenomes.RAST.CDS.1992 or Tepidimicrobiaceae_MAG_11__testmultiplegenomes.RAST.CDS.1438) or (Tepidimicrobiaceae_MAG_11__testmultiplegenomes.RAST.CDS.1992 or Tepidimicrobiaceae_MAG_11__testmultiplegenomes.RAST.CDS.1438)